One subsystem of GCA_009680455.1 (dienerlab/2026_strain_course), a genome-scale metabolic model of an organism or community that the file does not name: 8 reactions and 8 genes.

reaction | equation | compartment | EC | gene rule | PMID
ATP:acetate phosphotransferase | ATP + Acetate ⇌ ADP + Acetylphosphate | cytosol | 2.7.2.1 | WKRD01000005_1_206 | -
acetyl-CoA:phosphate acetyltransferase | Phosphate + Acetyl-CoA ⇌ CoA + Acetylphosphate | cytosol | 2.3.1.8 | WKRD01000005_1_207 | -
(S)-Lactate:NAD+ oxidoreductase | NAD + L-Lactate ⇌ H+ + Pyruvate + NADH | cytosol | 1.1.1.27 | WKRD01000003_1_269 or WKRD01000006_1_85 | -
Acetyl-CoA:formate C-acetyltransferase | Pyruvate + CoA → Acetyl-CoA + Formate | cytosol | 2.3.1.54 | WKRD01000004_1_255 | -
ATP:propanoate phosphotransferase | ATP + Propionate ⇌ ADP + Propionyl phosphate | cytosol | 2.7.2.15, 2.7.2.1 | WKRD01000005_1_206 | -
3-Mercaptolactate:NAD+ oxidoreductase | NAD + 3-Mercaptolactate ⇌ H+ + NADH + Mercaptopyruvate | cytosol | 1.1.1.27 | WKRD01000003_1_269 or WKRD01000006_1_85 | -
propanoyl-CoA:formate C-propanoyltransferase | CoA + 2-Oxobutyrate → Formate + Propionyl-CoA | cytosol | 2.3.1.-, 2.3.1.54 | WKRD01000004_1_255 | -
methylmalonyl-CoA carboxy-lyase | H+ + L-methylmalonyl-CoA → CO2 + Propionyl-CoA | cytosol | 4.1.1.9 | (WKRD01000005_1_60 and WKRD01000005_1_63) or WKRD01000006_1_19 | -

Subsystem: (S)-lactate fermentation to propanoate, acetate and hydrogen